Biosynthesis of nucleotide sugars - Parasphaerochaeta coccoides
KEGG pathway scc01250
Organism: Parasphaerochaeta coccoides (Prokaryotes > Bacteria > Spirochaetota > Parasphaerochaeta)
The steps and any description are KEGG's general ones. This genome's genes are matched to them by orthology.
Class: Pathway map

## UDP-MurNAc biosynthesis, Fru-6P => UDP-MurNAc (module M00995, partly present)
1) D-Fructose 6-phosphate => D-Glucosamine 6-phosphate. Reaction R00768. No gene is listed for this step.
2) D-Glucosamine 6-phosphate => alpha-D-Glucosamine 1-phosphate. alpha-D-Glucosamine 1-phosphate <=> D-Glucosamine 6-phosphate (R02060, EC 5.4.2.10). Catalysed by phosphoglucosamine mutase: Spico_1488.
3) alpha-D-Glucosamine 1-phosphate => N-Acetyl-alpha-D-glucosamine 1-phosphate. Reaction R05332. No gene is listed for this step.
4) N-Acetyl-alpha-D-glucosamine 1-phosphate => UDP-N-acetyl-alpha-D-glucosamine. Reaction R00416. No gene is listed for this step.
5) UDP-N-acetyl-alpha-D-glucosamine => UDP-N-acetyl-3-(1-carboxyvinyl)-D-glucosamine. Phosphoenolpyruvate + UDP-N-acetyl-alpha-D-glucosamine <=> UDP-N-acetyl-3-(1-carboxyvinyl)-D-glucosamine + Orthophosphate (R00660, EC 2.5.1.7). Catalysed by UDP-N-acetylglucosamine 1-carboxyvinyltransferase: Spico_0027.
6) UDP-N-acetyl-3-(1-carboxyvinyl)-D-glucosamine => UDP-N-acetylmuramate. UDP-N-acetylmuramate + NAD+ <=> UDP-N-acetyl-3-(1-carboxyvinyl)-D-glucosamine + NADH + H+ (R03191, EC 1.3.1.98). Catalysed by UDP-N-acetylmuramate dehydrogenase: Spico_0378. Alternatively: UDP-N-acetylmuramate + NADP+ <=> UDP-N-acetyl-3-(1-carboxyvinyl)-D-glucosamine + NADPH + H+ (R03192, EC 1.3.1.98). Catalysed by UDP-N-acetylmuramate dehydrogenase: Spico_0378.

## UDP-Glc biosynthesis, Glc => UDP-Glc (module M00549, partly present)
1) alpha-D-Glucose => alpha-D-Glucose 6-phosphate. ATP + alpha-D-Glucose <=> ADP + alpha-D-Glucose 6-phosphate (R01786, EC 2.7.1.1, 2.7.1.2). Catalysed by hexokinase: Spico_1061; glucokinase: Spico_0094, Spico_1622.
2) alpha-D-Glucose 6-phosphate => D-Glucose 1-phosphate. D-Glucose 1-phosphate <=> alpha-D-Glucose 6-phosphate (R00959, EC 5.4.2.2). Catalysed by phosphoglucomutase: Spico_1017.
3) D-Glucose 1-phosphate => UDP-glucose. Reaction R00289. No gene is listed for this step.

## GDP-Man biosynthesis, Man => GDP-Man (module M01015, partly present)
1) D-Mannose => D-Mannose 6-phosphate. ATP + D-Mannose <=> ADP + D-Mannose 6-phosphate (R01326, EC 2.7.1.1). Catalysed by hexokinase: Spico_1061.
2) D-Mannose 6-phosphate <=> D-Mannose 1-phosphate (R01818, EC 5.4.2.8). Catalysed by phosphomannomutase: Spico_0956.
3) D-Mannose 1-phosphate => GDP-mannose. Reaction R00885. No gene is listed for this step.

## Further reactions
* Sedoheptulose 7-phosphate <=> D-glycero-beta-D-manno-Heptose 7-phosphate (R05645, EC 5.3.1.28). Catalysed by D-sedoheptulose 7-phosphate isomerase: Spico_1623.
* dTDP-glucose => dTDP-4-oxo-6-deoxy-D-glucose. dTDP-glucose <=> dTDP-4-oxo-6-deoxy-D-glucose + H2O (R06513, EC 4.2.1.46). Catalysed by dTDP-glucose 4,6-dehydratase: Spico_1254.
* D-Fructose 6-phosphate <=> D-Mannose 6-phosphate. D-Mannose 6-phosphate <=> D-Fructose 6-phosphate (R00772, EC 5.3.1.8). Catalysed by mannose-6-phosphate isomerase: Spico_0280.
* Sedoheptulose 7-phosphate <=> D-glycero-alpha-D-manno-Heptose 7-phosphate (R09769, EC 5.3.1.28). Catalysed by D-sedoheptulose 7-phosphate isomerase: Spico_1623.
* alpha-D-Galactose => alpha-D-Galactose 1-phosphate. ATP + alpha-D-Galactose <=> ADP + alpha-D-Galactose 1-phosphate (R01092, EC 2.7.1.6). Catalysed by galactokinase: Spico_0431, Spico_1232.
* UDP-glucose <=> UDP-alpha-D-galactose (R00291, EC 5.1.3.2). Catalysed by UDP-glucose 4-epimerase: Spico_0957.
* D-Glucose 1-phosphate => ADP-glucose. ATP + D-Glucose 1-phosphate <=> Diphosphate + ADP-glucose (R00948, EC 2.7.7.27). Catalysed by glucose-1-phosphate adenylyltransferase: Spico_0936.
* alpha-D-Glucose 6-phosphate <=> D-Fructose 6-phosphate (R13199, EC 5.3.1.9). Catalysed by glucose-6-phosphate isomerase: Spico_1786.
* D-Fructose => D-Fructose 6-phosphate. ATP + D-Fructose <=> ADP + D-Fructose 6-phosphate (R00760, EC 2.7.1.1, 2.7.1.4). Catalysed by hexokinase: Spico_1061; fructokinase: Spico_0946.
* D-Glucosamine => D-Glucosamine 6-phosphate. ATP + D-Glucosamine <=> ADP + D-Glucosamine 6-phosphate (R01961, EC 2.7.1.1). Catalysed by hexokinase: Spico_1061.
